One subsystem of SRR9275238.asm1 (Gibbons-Lab/2021_microbiome_course_data), a genome-scale metabolic model of an organism or community that the file does not name: 4 reactions and 3 genes.
The model file names no subsystems; reactions are grouped by the subsystem or pathway that their identifiers have in BiGG, VMH, KEGG or MetaCyc, so a group may be only a fragment of its pathway.

1. Dehydroglycine Hydratase
   Dehydroglycine + H2O + H+ → Glyoxylate + Ammonium  (cytosol)
   Genes: none (spontaneous)

2. Glycolate dehydrogenase (NAD), EC 1.1.1.26, 1.1.1.29, 1.1.1.79
   Glyoxylate + H+ + Nicotinamide adenine dinucleotide - reduced → Glycolate + Nicotinamide adenine dinucleotide  (cytosol)
   Genes: k141_44_113 or k141_46_66

3. Glycolate dehydrogenase (NADP), EC 1.1.1.79
   Glyoxylate + H+ + Nicotinamide adenine dinucleotide phosphate - reduced → Glycolate + Nicotinamide adenine dinucleotide phosphate  (cytosol)
   Genes: k141_46_66

4. Glycerate kinase, EC 2.7.1.31
   ATP + (R)-Glycerate → 3-Phospho-D-glycerate + ADP + H+  (cytosol)
   Genes: k141_10_7

Subsystem: Glyoxylate Metabolism